One subsystem of Lactobacillus nodensis DSM 19682 = JCM 14932 = NBRC 107160 (Tjmoutinho/Lactobacillus), a genome-scale metabolic model of Companilactobacillus nodensis DSM 19682 = JCM 14932 = NBRC 107160: 11 reactions and 8 genes.
The model file names no subsystems; reactions are grouped by the subsystem or pathway that their identifiers have in BiGG, VMH, KEGG or MetaCyc, so a group may be only a fragment of its pathway.

reaction | equation | compartment | EC | gene rule | PMID
5,10-methylenetetrahydrofolate:NADP+ oxidoreductase | NADP + 5-10-Methylenetetrahydrofolate <-> NADPH + 5-10-Methenyltetrahydrofolate | cytosol | 1.5.1.5 | 1423775_._4_._peg_._149 and 1423775_._4_._peg_._149 | -
5,10-Methenyltetrahydrofolate 5-hydrolase(decyclizing) | H2O + 5-10-Methenyltetrahydrofolate <-> H+ + 10-Formyltetrahydrofolate | cytosol | 3.5.4.9 | (1423775_._4_._peg_._1981 or 1423775_._4_._peg_._2437) or (1423775_._4_._peg_._149 and 1423775_._4_._peg_._149) | -
Formate:tetrahydrofolate ligase (ADP-forming) | ATP + Formate + Tetrahydrofolate <-> ADP + Phosphate + 10-Formyltetrahydrofolate | cytosol | 6.3.4.3 | 1423775_._4_._peg_._1981 or 1423775_._4_._peg_._2437 | -
5-Formiminotetrahydrofolate ammonia-lyase (cyclizing) | NH3 + 5-10-Methenyltetrahydrofolate -> 2 H+ + 5-Formiminotetrahydrofolate | cytosol | 4.3.1.4 | 1423775_._4_._peg_._2438 | -
rxn03005 | 2 H+ + Tetrahydrofolate + N-Formyl-GAR <-> H2O + 5-10-Methenyltetrahydrofolate + GAR | cytosol | 2.1.2.2 | 1423775_._4_._peg_._192 | -
S-Aminomethyldihydrolipoylprotein:(6S)-tetrahydrofolate aminomethyltransferase (ammonia-forming) | H2O + 5-10-Methenyltetrahydrofolate <-> H+ + 5-Formyltetrahydrofolate | cytosol | 2.1.2.10 | 1423775_._4_._peg_._192 | -
5-Formyltetrahydrofolate:L-glutamate N-formiminotransferase | L-Glutamate + 5-Formyltetrahydrofolate <-> H+ + Tetrahydrofolate + N-Formyl-L-glutamate | cytosol | 2.1.2.5 | 1423775_._4_._peg_._159 | -
5,6,7,8-Tetrahydrofolate:NADP+ oxidoreductase | NADP + Tetrahydrofolate <-> NADPH + H+ + Dihydrofolate | cytosol | 1.5.1.3 | 1423775_._4_._peg_._2029 | -
Dihydrofolate:NADP+ oxidoreductase | NADP + Dihydrofolate <-> NADPH + H+ + Folate | cytosol | 1.5.1.3 | 1423775_._4_._peg_._2029 | -
5-Formyltetrahydrofolate cyclo-ligase (ADP-forming) | ATP + 5-Formyltetrahydrofolate -> ADP + Phosphate + 5-10-Methenyltetrahydrofolate | cytosol | 6.3.3.2 | 1423775_._4_._peg_._129 | -
5-methyltetrahydrofolate:NADP+ oxidoreductase | NADPH + H+ + 5-10-Methylenetetrahydrofolate -> NADP + 5-Methyltetrahydrofolate | cytosol | 1.5.1.20 | - | -

Genes: 1423775_._4_._peg_._149, 1423775_._4_._peg_._159, 1423775_._4_._peg_._1981, 1423775_._4_._peg_._2437, 1423775_._4_._peg_._2438, 1423775_._4_._peg_._129, 1423775_._4_._peg_._192, 1423775_._4_._peg_._2029

Subsystem: One carbon pool by folate